# Biosynthesis of nucleotide sugars - Segatella bryantii
KEGG pathway pby01250
Organism: Segatella bryantii (Prokaryotes > Bacteria > Bacteroidota > Segatella)
Genes are placed on KEGG's reference pathway by orthology. The organism may not use every step.
Only part of this genome's gene assignments is listed here.
Class: Pathway map

[CMP-KDO biosynthesis, ribulose-5P => CMP-KDO (module M00063, complete in this genome)]
Step 1: D-Ribulose 5-phosphate => D-Arabinose 5-phosphate. D-Arabinose 5-phosphate <=> D-Ribulose 5-phosphate (R01530, EC 5.3.1.13). Catalysed by arabinose-5-phosphate isomerase: L6471_06495.
Step 2: D-Arabinose 5-phosphate => 3-Deoxy-D-manno-octulosonate 8-phosphate. 3-Deoxy-D-manno-octulosonate 8-phosphate + Orthophosphate <=> Phosphoenolpyruvate + D-Arabinose 5-phosphate + H2O (R03254, EC 2.5.1.55). Catalysed by 2-dehydro-3-deoxyphosphooctonate aldolase (KDO 8-P synthase): kdsA (L6471_06500).
Step 3: 3-Deoxy-D-manno-octulosonate 8-phosphate => 3-Deoxy-D-manno-octulosonate. 3-Deoxy-D-manno-octulosonate 8-phosphate + H2O <=> 3-Deoxy-D-manno-octulosonate + Orthophosphate (R03350, EC 3.1.3.45). Catalysed by 3-deoxy-D-manno-octulosonate 8-phosphate phosphatase (KDO 8-P phosphatase): L6471_08930.
Step 4: 3-Deoxy-D-manno-octulosonate => CMP-3-deoxy-D-manno-octulosonate. CTP + 3-Deoxy-D-manno-octulosonate <=> Diphosphate + CMP-3-deoxy-D-manno-octulosonate (R03351, EC 2.7.7.38). Catalysed by 3-deoxy-manno-octulosonate cytidylyltransferase (CMP-KDO synthetase): kdsB (L6471_09735).

[dTDP-L-Rha biosynthesis, Glc-1P => dTDP-L-Rha (module M00793, complete in this genome)]
Step 1: D-Glucose 1-phosphate => dTDP-glucose. dTTP + D-Glucose 1-phosphate <=> Diphosphate + dTDP-glucose (R02328, EC 2.7.7.24). Catalysed by glucose-1-phosphate thymidylyltransferase: rfbA (L6471_04185), rfbA (L6471_06430).
Step 2: dTDP-glucose => dTDP-4-oxo-6-deoxy-D-glucose. dTDP-glucose <=> dTDP-4-oxo-6-deoxy-D-glucose + H2O (R06513, EC 4.2.1.46). Catalysed by dTDP-glucose 4,6-dehydratase: L6471_04160.
Step 3: dTDP-4-oxo-6-deoxy-D-glucose <=> dTDP-4-dehydro-beta-L-rhamnose (R06514, EC 5.1.3.13). Catalysed by dTDP-4-dehydrorhamnose 3,5-epimerase: rfbC (L6471_04165).
Step 4: dTDP-4-dehydro-beta-L-rhamnose => dTDP-L-rhamnose. dTDP-L-rhamnose + NADP+ <=> dTDP-4-dehydro-beta-L-rhamnose + NADPH + H+ (R02777, EC 1.1.1.133). Catalysed by dTDP-4-dehydrorhamnose reductase: rfbD (L6471_06235).

[GDP-Man biosynthesis, Fru-6P => GDP-Man (module M01000, complete in this genome)]
Step 1: D-Fructose 6-phosphate <=> D-Mannose 6-phosphate. D-Mannose 6-phosphate <=> D-Fructose 6-phosphate (R00772, EC 5.3.1.8). Catalysed by mannose-6-phosphate isomerase: L6471_11680.
Step 2: D-Mannose 6-phosphate <=> D-Mannose 1-phosphate (R01818, EC 5.4.2.8). Catalysed by phosphomannomutase: glmM (L6471_05720).
Step 3: D-Mannose 1-phosphate => GDP-mannose. GTP + D-Mannose 1-phosphate <=> Diphosphate + GDP-mannose (R00885, EC 2.7.7.13). Catalysed by mannose-1-phosphate guanylyltransferase: L6471_04155, L6471_04875.

[GDP-L-Fuc biosynthesis, GDP-Man => GDP-L-Fuc (module M01016, complete in this genome)]
Step 1: GDP-mannose => GDP-4-dehydro-6-deoxy-D-mannose. GDP-mannose <=> GDP-4-dehydro-6-deoxy-D-mannose + H2O (R00888, EC 4.2.1.47). Catalysed by GDPmannose 4,6-dehydratase: gmd (L6471_03970), gmd (L6471_04150).
Step 2: GDP-4-dehydro-6-deoxy-D-mannose => GDP-L-fucose. GDP-L-fucose + NADP+ <=> GDP-4-dehydro-6-deoxy-D-mannose + NADPH + H+ (R05692, EC 1.1.1.271). Catalysed by GDP-L-fucose synthase: L6471_03965, L6471_04140.

[UDP-Galf biosynthesis, UDP-Glc => UDP-Galf (module M01004, complete in this genome)]
Step 1: UDP-glucose <=> UDP-alpha-D-galactose (R00291, EC 5.1.3.2). Catalysed by UDP-glucose 4-epimerase: galE (L6471_08650).
Step 2: UDP-alpha-D-galactose <=> UDP-alpha-D-galactofuranose (R00505, EC 5.4.99.9). Catalysed by UDP-galactopyranose mutase: glf (L6471_10745).

[UDP-MurNAc biosynthesis, Fru-6P => UDP-MurNAc (module M00995, partly present)]
Step 1: D-Fructose 6-phosphate => D-Glucosamine 6-phosphate. L-Glutamine + D-Fructose 6-phosphate <=> L-Glutamate + D-Glucosamine 6-phosphate (R00768, EC 2.6.1.16). Catalysed by glutamine---fructose-6-phosphate transaminase (isomerizing): glmS (L6471_00685), glmS (L6471_07750).
Step 2: D-Glucosamine 6-phosphate => alpha-D-Glucosamine 1-phosphate. Reaction R02060.
Step 3: alpha-D-Glucosamine 1-phosphate => N-Acetyl-alpha-D-glucosamine 1-phosphate. Reaction R05332.
Step 4: N-Acetyl-alpha-D-glucosamine 1-phosphate => UDP-N-acetyl-alpha-D-glucosamine. Reaction R00416.
Step 5: UDP-N-acetyl-alpha-D-glucosamine => UDP-N-acetyl-3-(1-carboxyvinyl)-D-glucosamine. Phosphoenolpyruvate + UDP-N-acetyl-alpha-D-glucosamine <=> UDP-N-acetyl-3-(1-carboxyvinyl)-D-glucosamine + Orthophosphate (R00660, EC 2.5.1.7). Catalysed by UDP-N-acetylglucosamine 1-carboxyvinyltransferase: murA (L6471_05190).
Step 6: UDP-N-acetyl-3-(1-carboxyvinyl)-D-glucosamine => UDP-N-acetylmuramate. UDP-N-acetylmuramate + NAD+ <=> UDP-N-acetyl-3-(1-carboxyvinyl)-D-glucosamine + NADH + H+ (R03191, EC 1.3.1.98). Catalysed by UDP-N-acetylmuramate dehydrogenase: murB (L6471_10260). Alternatively: UDP-N-acetylmuramate + NADP+ <=> UDP-N-acetyl-3-(1-carboxyvinyl)-D-glucosamine + NADPH + H+ (R03192, EC 1.3.1.98). Catalysed by UDP-N-acetylmuramate dehydrogenase: murB.

[UDP-Glc biosynthesis, Glc => UDP-Glc (module M00549, partly present)]
Step 1: alpha-D-Glucose => alpha-D-Glucose 6-phosphate. ATP + alpha-D-Glucose <=> ADP + alpha-D-Glucose 6-phosphate (R01786, EC 2.7.1.2). Catalysed by glucokinase: L6471_06250.
Step 2: alpha-D-Glucose 6-phosphate => D-Glucose 1-phosphate. D-Glucose 1-phosphate <=> alpha-D-Glucose 6-phosphate (R00959, EC 5.4.2.2). Catalysed by phosphoglucomutase: L6471_03960, L6471_07445.
Step 3: D-Glucose 1-phosphate => UDP-glucose. Reaction R00289.

[CMP-Neu5Ac biosynthesis, bacteria, UDP-GlcNAc => CMP-Neu5Ac (module M00922, partly present)]
Step 1: UDP-N-acetyl-alpha-D-glucosamine => N-Acetyl-D-mannosamine. UDP-N-acetyl-alpha-D-glucosamine + H2O <=> N-Acetyl-D-mannosamine + UDP (R00414, EC 3.2.1.183). Catalysed by UDP-N-acetylglucosamine 2-epimerase (hydrolysing): neuC (L6471_06310).
Step 2: N-Acetyl-D-mannosamine => N-Acetylneuraminate. Reaction R01804.
Step 3: N-Acetylneuraminate <=> CMP-N-acetylneuraminate. CTP + N-Acetylneuraminate <=> Diphosphate + CMP-N-acetylneuraminate (R01117, EC 2.7.7.43). Catalysed by N-acylneuraminate cytidylyltransferase: L6471_06300, L6471_06305.

[Further reactions]
- UDP-glucose => UDP-glucuronate. UDP-glucose + H2O + 2 NAD+ <=> UDP-glucuronate + 2 NADH + 2 H+ (R00286, EC 1.1.1.22). Catalysed by UDPglucose 6-dehydrogenase: L6471_06270.
- alpha-D-Galactose => alpha-D-Galactose 1-phosphate. ATP + alpha-D-Galactose <=> ADP + alpha-D-Galactose 1-phosphate (R01092, EC 2.7.1.6). Catalysed by galactokinase: galK (L6471_10045).
- UDP-N-acetyl-alpha-D-glucosamine <=> UDP-N-acetyl-D-mannosamine (R00420, EC 5.1.3.14). Catalysed by UDP-N-acetylglucosamine 2-epimerase (non-hydrolysing): L6471_10460.
- alpha-D-Glucose 6-phosphate <=> D-Fructose 6-phosphate (R13199, EC 5.3.1.9). Catalysed by glucose-6-phosphate isomerase: L6471_11190.
- UDP-L-arabinose <=> UDP-L-arabinofuranose (R09009, EC 5.4.99.9). Catalysed by UDP-galactopyranose mutase: glf.
- D-Fructose => D-Fructose 6-phosphate. ATP + D-Fructose <=> ADP + D-Fructose 6-phosphate (R00760, EC 2.7.1.4). Catalysed by fructokinase: L6471_03675, L6471_13930.

[Modules complete in this genome]
- CMP-KDO biosynthesis, ribulose-5P => CMP-KDO (M00063)
- dTDP-L-Rha biosynthesis, Glc-1P => dTDP-L-Rha (M00793)
- GDP-L-Fuc biosynthesis, GDP-Man => GDP-L-Fuc (M01016)
- UDP-Galf biosynthesis, UDP-Glc => UDP-Galf (M01004)
- GDP-Man biosynthesis, Fru-6P => GDP-Man (M01000)
